A KEGG organism pathway
Organism: Salmonella enterica subsp. enterica serovar Typhimurium ST4/74 (Prokaryotes > Bacteria > Enterobacteria > Salmonella)
Projected from a reference pathway through KEGG orthologs, so not all of it need apply to this organism.

## Interactions and regulation (reference wiring, genes placed by orthology)
Sulfate/Thiosulfate is linked to the complex of cysA + cysW + cysT + cysP (relation type not given).
Orthophosphate is linked to the complex of pstB + pstA + pstC + pstS (relation type not given).
L-Lysine/L-Arginine/L-Ornithine is linked to the complex of argT + hisQ + hisM + hisP (relation type not given).
L-Glutamine is linked to the complex of glnQ + glnP + glnH (relation type not given).
L-Histidine is linked to the complex of hisP + hisQ + hisM + hisJ (relation type not given).
Lipopolysaccharide is linked to the complex of STM474_0746 [wzt] + STM474_0745 [wzm] (relation type not given).
L-Arginine is linked to the complex of artP + artQ + artM + artI + artJ/STM474_4548 [artJ] (relation type not given).
L-Glutamate/L-Aspartate is linked to the complex of gltL + gltJ + gltK + gltI (relation type not given).
Spermidine/Putrescine is linked to the complex of potA + potB + potC + potD (relation type not given).
Thiamine is linked to the complex of thiQ + thiP + tbpA (relation type not given).
Molybdate is linked to the complex of modf + modC + modB + modA/STM474_3291 [modA] (relation type not given).
L-Cystine is linked to the complex of yecC + yecS + fliY (relation type not given).
Lipoprotein is linked to the complex of lolD + lolC/lolE (relation type not given).
Putrescine is linked to the complex of potI + potG + potF + potH (relation type not given).
2-Aminoethylphosphonate is linked to the complex of phnV + phnT + phnS + phnU (relation type not given).
Lipopolysaccharide is linked to the complex of yhbG + yjgQ + yjgP (relation type not given).
Heme is linked to the complex of ccmA + ccmB + ccmC (relation type not given).
Maltose/Maltodextrin is linked to the complex of malK + malG + malF + malE (relation type not given).
Betaine/Choline/L-Proline is linked to the complex of proV + proW + proX (relation type not given).
Betaine/Choline/L-Proline is linked to the complex of yehX/STM474_1501 [opuA] + yehW group (yehW, yehY, STM474_1502 [opuBD], STM474_1504 [opuBD]) + yehZ/STM474_1503 [opuC] (relation type not given).
Galactose oligosaccharide/Cyclomaltodextrin/Maltodextrin is linked to malK (relation type not given).
L-Valine/L-Leucine/L-Isoleucine is linked to the complex of livF + livG + livM + livH + livK/livJ (relation type not given).
Mannitol/D-Sorbitol is linked to malK (relation type not given).
D-Methionine is linked to the complex of metN/sfbB + yaeE/sfbC + metQ/sfbA (relation type not given).
Oligopeptide is linked to the complex of oppF + oppD + oppC + oppB + mppA/oppa (relation type not given).
Dipeptide/Heme/5-Aminolevulinate is linked to the complex of dppF + dppD + dppC + dppB + dppA (relation type not given).
alpha,alpha-Trehalose/Maltose is linked to malK (relation type not given).
Glutathione is linked to the complex of yliA + STM474_0876 [gsiD] + yliC + yliB (relation type not given).
Phospholipid is linked to the complex of yrbF + yrbE + yrbC + yrbD + STM474_3469 [mlaB] (relation type not given).
Vitamin B12 is linked to the complex of btuD + btuC + btuF (relation type not given).
Coelichelin/Fe-enterobactin is linked to the complex of fepB + fepD + fepC + fepG (relation type not given).
Fe(III)hydroxamate is linked to the complex of fhuD + fhuB + fhuC (relation type not given).
Zinc cation is linked to the complex of znuC + znuB + znuA (relation type not given).
Fe2+/Manganese is linked to the complex of sitB + sitD + sitC + sitA (relation type not given).
Methyl beta-D-galactoside is linked to the complex of mglA + mglC + mglB (relation type not given).
AI-2/D-Ribose/D-Xylose is linked to the complex of rbsA + rbsC + rbsB (relation type not given).
Cobalt ion is linked to the complex of cbiQ + cbiM + cbiO + cbiN (relation type not given).
Nickel is linked to the complex of cbiQ + cbiM + cbiO (relation type not given).
AI-2 is linked to the complex of ego + ydeZ + ydeY + yneA (relation type not given).
Biotin is linked to the complex of STM474_3220 [ecfT] + STM474_3221 [ecfA1] + cysA (relation type not given).
sn-Glycerol 3-phosphate is linked to the complex of ugpC + ugpE + ugpA + ugpB (relation type not given).

## Genes
cysP (STM474_2547): thiosulfate transporter subunit [K02048]
sbp (STM474_4245): sulfate-binding protein [K23163]
cysT (STM474_2546): sulfate ABC transporter, permease protein CysT [K02046]
cysW (STM474_2545): sulfate/thiosulfate transporter permease subunit [K02047]
cysA (STM474_2544): sulfate/thiosulfate transporter subunit [K02045; EC 7.3.2.3]
modA (STM474_0806): molybdate ABC transporter, periplasmic molybdate-binding protein [K02020]
STM474_3291: molybdenum ABC transporter, periplasmic molybdate-binding protein [K02020]
modB (STM474_0807): molybdate ABC transporter permease protein [K02018]
modC (STM474_0808): molybdate transporter ATP-binding protein [K02017; EC 7.3.2.5]
modf (STM474_0803): Putative molybdenum transport ATP-binding protein modF [K05776]
tbpA (STM474_0111): thiamine transporter substrate binding subunit [K02064]
thiP (STM474_0110): thiamine transporter membrane protein [K02063]
thiQ (STM474_0109): thiamine transporter ATP-binding subunit [K02062; EC 7.6.2.15]
potD (STM474_1219): spermidine/putrescine ABC transporter periplasmic substrate-binding protein [K11069]
potC (STM474_1220): PotC protein [K11070]
potB (STM474_1222): spermidine/putrescine ABC transporter membrane protein [K11071]
potA (STM474_1223): putrescine/spermidine ABC transporter ATPase protein [K11072; EC 7.6.2.11]
potF (STM474_0902): putrescine transporter subunit: periplasmic-binding component of ABC superfamily [K11073]
potI (STM474_0905): putrescine ABC transporter membrane protein [K11074]
potH (STM474_0904): putrescine ABC transporter membrane protein [K11075]
potG (STM474_0903): putrescine transporter ATP-binding subunit [K11076; EC 7.6.2.16]
phnS (STM474_0449): 2-aminoethylphosphonate transporter [K11081]
phnV (STM474_0446): 2-aminoethylphosphonate ABC transport system, membrane component PhnV [K11082]
phnU (STM474_0447): 2-aminoethylphosphonate transporter [K11083]
phnT (STM474_0448): 2-aminoethylphosphonate transporter [K11084]
proX (STM474_2949): glycine betaine transporter periplasmic subunit [K02002]
proW (STM474_2948): glycine betaine transporter membrane protein [K02001]
proV (STM474_2947): glycine betaine transporter ATP-binding subunit [K02000; EC 7.6.2.9]
STM474_1503: putative ABC transporter periplasmic component [K05845]
yehZ (STM474_2253): putative transport protein [K05845]
STM474_1502: putative ABC transporter permease component [K05846]
STM474_1504: putative transport system permease component [K05846]
yehW (STM474_2250): putative permease transmembrane component [K05846]
yehY (STM474_2252): putative ABC-type proline/glycine betaine transport system permease component [K05846]
STM474_1501: ABC-type proline/glycine betaine transport system [K05847; EC 7.6.2.9]
yehX (STM474_2251): ABC transporter ATP-binding protein [K05847; EC 7.6.2.9]
malE (STM474_4423): maltose ABC transporter periplasmic protein [K10108]
malF (STM474_4422): maltose transporter membrane protein [K10109]
malG (STM474_4421): maltose transporter permease [K10110]
malK (STM474_4424): maltose/maltodextrin transporter ATP-binding protein [K10111; EC 7.5.2.-]
yrbC (STM474_3470): putative transport protein [K07323]
yrbD (STM474_3471): putative transport protein [K02067]
yrbE (STM474_3472): putative transport protein [K02066]
STM474_3469: anti-sigma factor antagonist [K07122]
yrbF (STM474_3473): putative ABC transporter ATP-binding protein YrbF [K02065]
rbsB (STM474_4063): D-ribose transporter subunit RbsB [K10439]
rbsC (STM474_4062): ribose ABC transporter permease protein [K10440]
rbsA (STM474_4061): ribose ABC transporter, ATP-binding protein [K10441; EC 7.5.2.7]
rbsD (STM474_4060): D-ribose pyranase [K06726; EC 5.4.99.62]
mglB (STM474_2279): galactose transport protein [K10540]
mglC (STM474_2277): beta-methylgalactoside transporter inner membrane component [K10541]
mglA (STM474_2278): galactose/methyl galaxtoside transporter ATP-binding protein [K10542; EC 7.5.2.11]
ugpB (STM474_3724): glycerol-3-phosphate transporter periplasmic binding protein [K05813]
ugpA (STM474_3723): glycerol-3-phosphate transporter permease [K05814]
ugpE (STM474_3722): glycerol-3-phosphate transporter membrane protein [K05815]
ugpC (STM474_3721): glycerol-3-phosphate transporter ATP-binding subunit [K05816; EC 7.6.2.10]
pstS (STM474_4036): phosphate transporter subunit [K02040]
pstC (STM474_4035): phosphate transporter permease subunit PstC [K02037]
pstA (STM474_4034): phosphate transporter permease subunit [K02038]
pstB (STM474_4033): phosphate transporter subunit [K02036; EC 7.3.2.1]
argT (STM474_2452): lysine/arginine/ornithine transport protein [K10013]
hisM (STM474_2449): histidine transport system permease [K10015]
hisQ (STM474_2450): histidine transport system permease protein [K10016]
hisP (STM474_2448): histidine/lysine/arginine/ornithine transporter subunit [K10017; EC 7.4.2.1]
hisJ (STM474_2451): histidine ABC transporter ATP-binding protein [K10014]
glnH (STM474_0855): glutamine ABC transporter periplasmic protein [K10036]
glnP (STM474_0854): glutamine ABC transporter permease protein [K10037]
glnQ (STM474_0853): glutamine ABC transporter ATP-binding protein [K10038; EC 7.4.2.1]
artJ (STM474_0911): arginine-binding periplasmic protein 2 precursor [K09996]
STM474_4548: putative arginine-binding periplasmic protein [K09996]
artI (STM474_0914): arginine-binding periplasmic protein 1precursor [K09997]
artM (STM474_0912): arginine transporter permease subunit ArtM [K09998]
artQ (STM474_0913): arginine transporter permease subunit ArtQ [K09999]
artP (STM474_0915): arginine transporter ATP-binding subunit [K10000; EC 7.4.2.1]
gltI (STM474_0686): glutamate and aspartate transporter subunit [K10001]
gltK (STM474_0684): glutamate/aspartate transporter [K10002]
gltJ (STM474_0685): glutamate/aspartate transport system permease protein GltJ [K10003]
gltL (STM474_0683): glutamate/aspartate transport ATP-binding protein GltL [K10004; EC 7.4.2.1]
fliY (STM474_1985): cystine transporter subunit [K02424]
yecS (STM474_1983): putative ABC transporter membrane protein [K10009]
yecC (STM474_1982): putative amino-acid ABC transporter ATP-binding protein YecC [K10010; EC 7.4.2.1]
livK (STM474_3731): leucine-specific binding protein [K01999]
livJ (STM474_3734): Leu/Ile/Val/Thr-binding protein precursor [K01999]
livH (STM474_3730): branched-chain amino acid transporter permease subunit LivH [K01997]
livM (STM474_3729): leucine/isoleucine/valine transporter permease subunit [K01998]
livG (STM474_3728): leucine/isoleucine/valine transporter ATP-binding subunit [K01995]
livF (STM474_3727): leucine/isoleucine/valine transporter ATP-binding subunit [K01996]
metQ (STM474_0254): DL-methionine transporter substrate-binding subunit [K02073]
sfbA (STM474_0531): putative ABC-type transport system ATPase component [K02073]
yaeE (STM474_0255): DL-methionine transporter permease subunit [K02072]
sfbC (STM474_0533): ABC transporter integral membrane protein [K02072]
metN (STM474_0256): DL-methionine transporter ATP-binding subunit [K02071]
sfbB (STM474_0532): putative ABC-type transport system ATPase component [K02071]
mppA (STM474_1692): periplasmic murein tripeptide transport protein [K15580]
oppa (STM474_1764): Periplasmic oligopeptide-binding protein [K15580]
oppB (STM474_1763): oligopeptide permease ABC transporter membrane component [K15581]
oppC (STM474_1762): oligopeptide transport protein [K15582]
oppD (STM474_1761): oligopeptide transporter ATP-binding component [K15583]
oppF (STM474_1760): oligopeptide transport protein [K10823]
dppA (STM474_3802): dipeptide transport protein [K12368]
dppB (STM474_3801): dipeptide transporter permease DppB [K12369]
dppC (STM474_3800): dipeptide transporter [K12370]
dppD (STM474_3799): dipeptide transporter ATP-binding subunit [K12371]
dppF (STM474_3798): dipeptide transporter ATP-binding subunit [K12372]
sapA (STM474_1705): peptide transport periplasmic protein SapA [K19226]
sapB (STM474_1706): peptide transport system permease protein SapB [K19227]
sapC (STM474_1707): peptide transport protein [K19228]
sapD (STM474_1708): peptide transport protein [K19229]
sapF (STM474_1709): peptide transport protein [K19230]
yliB (STM474_0874): putative ABC transporter periplasmic binding protein [K13889]
yliC (STM474_0875): putative ABC transporter periplasmic binding protein [K13890]
STM474_0876: ABC transporter permease [K13891]
yliA (STM474_0873): glutathione transporter ATP-binding protein [K13892]
yejA (STM474_2309): putative ABC transporter periplasmic binding protein [K13893]
yejB (STM474_2310): putative binding-protein-dependent transporter [K13894]
yejE (STM474_2311): putative ABC-type dipeptide/oligopeptide/nickel transport system permease component [K13895]
yejF (STM474_2312): putative ABC-type transport system ATPase component [K13896]
fepB (STM474_0614): iron-enterobactin transporter periplasmic binding protein [K23185]
fepD (STM474_0612): iron-enterobactin transporter membrane protein [K23186]
fepG (STM474_0611): iron-enterobactin transporter permease [K23187]
fepC (STM474_0610): iron-enterobactin transporter ATP-binding protein [K23188; EC 7.2.2.17, 7.2.2.-]
fhuD (STM474_0202): iron-hydroxamate transporter substrate-binding subunit [K23227]
fhuB (STM474_0203): ferrichrome transport system permease protein FhuB [K23228]
fhuC (STM474_0201): iron-hydroxamate transporter ATP-binding subunit [K10829; EC 7.2.2.16]
btuF (STM474_0215): vitamin B12-transporter protein BtuF [K06858]
btuC (STM474_1344): Vitamin B12 transport system permease protein btuC [K06073]
btuD (STM474_1346): vitamin B12-transporter ATPase [K06074; EC 7.6.2.8]
znuA (STM474_1923): zinc ABC transporter, periplasmic zinc-binding protein [K09815]
znuB (STM474_1925): high-affinity zinc transporter membrane component [K09816]
znuC (STM474_1924): ABC superfamily high affinity Zn transport protein [K09817; EC 7.2.2.20]
sitA (STM474_3000): iron transporter: fur regulated [K11604]
sitC (STM474_3002): putative permease [K11605]
sitD (STM474_3003): putative permease [K11606]
sitB (STM474_3001): putative ATP-binding protein [K11607]
cbiN (STM474_2107): cobalt transport protein CbiN [K02009]
cbiM (STM474_2108): cobalt transport protein CbiM [K02007]
cbiQ (STM474_2106): vitamin B12 biosynthetic protein [K02008]
cbiO (STM474_2105): cobalt transporter ATP-binding subunit [K02006]
STM474_3220: putative membrane protein [K16785]
STM474_3221: putative ABC-type cobalt transport system ATP-binding component [K16786; EC 7.-.-.-]
cysA (STM474_3222): putative ABC-type cobalt transport system, ATPase component [K16787; EC 7.-.-.-]
yneA (STM474_4259): putative sugar transport protein [K10555]
ydeY (STM474_4257): putative sugar transport protein [K10556]
ydeZ (STM474_4258): putative ABC transporter, membrane component [K10557]
ego (STM474_4256): putative ABC-type aldose transport system ATPase component [K10558]
STM474_0745: putative ABC transporter permease protein [K09690]
STM474_0746: putative ABC-type polysaccharide/polyol phosphate transport system ATPase component [K09691; EC 7.5.2.14]
lolC (STM474_1214): outer membrane-specific lipoprotein transporter subunit LolC [K09808]
lolE (STM474_1216): outer membrane-specific lipoprotein transporter subunit LolE [K09808]
lolD (STM474_1215): lipoprotein transporter ATP-binding subunit [K09810; EC 7.6.2.-]
ccmD (STM474_2347): heme exporter protein C [K02196]
ccmD (STM474_3993): heme exporter protein C [K02196]
ccmC (STM474_2348): heme exporter protein [K02195]
ccmC (STM474_3994): heme exporter protein [K02195]
ccmB (STM474_2349): heme exporter protein [K02194]
ccmB (STM474_3995): heme exporter protein [K02194]
ccmA (STM474_2350): cytochrome c biogenesis protein CcmA [K02193; EC 7.6.2.5]
ccmA (STM474_3996): cytochrome c biogenesis protein CcmA [K02193; EC 7.6.2.5]
yjgP (STM474_4677): putative permease [K07091]
yjgQ (STM474_4678): putative permease [K11720]
yhbG (STM474_3479): putative ABC transporter ATP-binding protein YhbG [K06861; EC 7.5.2.5]
ftsX (STM474_3736): cell division protein FtsX [K09811]
ftsE (STM474_3737): cell division protein FtsE [K09812]
msbA (STM474_0970): lipid transporter ATP-binding/permease protein [K11085; EC 7.5.2.6]
mdla (STM474_0481): Multidrug resistance-like ATP-binding protein mdlA [K18889]
mdlb (STM474_0482): Multidrug resistance-like ATP-binding protein mdlB [K18890]
iroC (STM474_2909): iron transporter: fur regulated [K18895]
STM474_2814: putative ABC transporter transmembrane region [K12541]
STM474_4457: putative ABC-type bacteriocin/lantibiotic exporter [K12541]
cydC (STM474_0943): cysteine/glutathione ABC transporter membrane/ATP-binding component [K16012]
cydD (STM474_0944): cysteine/glutathione ABC transporter membrane/ATP-binding component [K16013]
ybjZ (STM474_0929): macrolide transporter ATP-binding/permease protein [K05685; EC 7.6.2.-]
yojI (STM474_2360): multidrug transporter membrane component/ATP-binding component [K06159]

The pathway described above: ABC transporters - Salmonella enterica subsp. enterica serovar Typhimurium ST4/74
KEGG pathway seb02010
Class: Environmental Information Processing > Membrane transport

The ATP-binding cassette (ABC) transporters form one of the largest known protein families, and are widespread in bacteria, archaea, and eukaryotes. They couple ATP hydrolysis to active transport of a wide variety of substrates such as ions, sugars, lipids, sterols, peptides, proteins, and drugs. The structure of a prokaryotic ABC transporter usually consists of three components; typically two integral membrane proteins each having six transmembrane segments, two peripheral proteins that bind and hydrolyze ATP, and a periplasmic (or lipoprotein) substrate-binding protein. Many of the genes for the three components form operons as in fact observed in many bacterial and archaeal genomes. On the other hand, in a typical eukaryotic ABC transporter, the membrane spanning protein and the ATP-binding protein are fused, forming a multi-domain protein with the membrane-spanning domain (MSD) and the nucleotide-binding domain (NBD).
